One subsystem of Path2Models BMID000000142219, a genome-scale metabolic model of Bifidobacterium thermophilum RBL67: 20 reactions and 10 genes.
The model assigns no subsystems; reactions are grouped by the KEGG pathway of their KEGG reaction, so a group may be only a fragment of its pathway. Arrows are two-way because the pipeline did not curate directions.

1. 5,10-Methylenetetrahydrofolate:dUMP C-methyltransferase, EC 2.1.1.45
   (6R)-5,10-methylenetetrahydrofolate + dUMP <-> dTMP + dihydrofolate(2-)  (intracellular)
   Genes: D805_1354

2. 5,6,7,8-tetrahydrofolate:NAD+ oxidoreductase, EC 1.5.1.3
   H(+) + NADH(2-) + dihydrofolate(2-) <-> (6S)-5,6,7,8-tetrahydrofolate + NAD(+)  (intracellular)
   Genes: D805_1353

3. dihydrofolate:NAD+ oxidoreductase, EC 1.5.1.3
   H(+) + NADH(2-) + folate <-> dihydrofolate(2-) + NAD(+)  (intracellular)
   Genes: D805_1353

4. 5,6,7,8-tetrahydrofolate:NADP+ oxidoreductase, EC 1.5.1.3
   H(+) + dihydrofolate(2-) + NADPH <-> NADP(+) + (6S)-5,6,7,8-tetrahydrofolate  (intracellular)
   Genes: D805_1353

5. dihydrofolate:NADP+ oxidoreductase, EC 1.5.1.3
   H(+) + NADPH + folate <-> dihydrofolate(2-) + NADP(+)  (intracellular)
   Genes: D805_1353

6. 5-methyltetrahydrofolate:NADP+ oxidoreductase, EC 1.5.1.20, 1.7.99.5
   H(+) + (6R)-5,10-methylenetetrahydrofolate + NADPH <-> 5-methyltetrahydrofolate(2-) + NADP(+)  (intracellular)
   Genes: D805_1096

7. 5-methyltetrahydrofolate:NAD+ oxidoreductase, EC 1.5.1.20
   H(+) + NADH(2-) + (6R)-5,10-methylenetetrahydrofolate <-> 5-methyltetrahydrofolate(2-) + NAD(+)  (intracellular)
   Genes: D805_1096

8. 5-Methyltetrahydrofolate:L-homocysteine S-methyltransferase, EC 2.1.1.13, 2.1.1.14
   L-methionine zwitterion + (6S)-5,6,7,8-tetrahydrofolate <-> homocysteine zwitterion + 5-methyltetrahydrofolate(2-)  (intracellular)
   Genes: D805_1097

9. 5-methyltetrahydrofolate:ferredoxin oxidoreductase, EC 1.5.7.1
   2 H(+) + 2 reduced ferredoxin + (6R)-5,10-methylenetetrahydrofolate <-> 2 oxidized ferredoxin + 5-methyltetrahydrofolate(2-)  (intracellular)
   Genes: D805_1096

10. 5,6,7,8-tetrahydrofolate:NAD+ oxidoreductase, EC 1.5.1.3
   2 H(+) + 2 NADH(2-) + folate <-> (6S)-5,6,7,8-tetrahydrofolate + 2 NAD(+)  (intracellular)
   Genes: D805_1353

11. 5,10-methylenetetrahydrofolate:NAD+ oxidoreductase, EC 1.5.1.15, 1.5.1.5
   (6R)-5,10-methylenetetrahydrofolate + NAD(+) <-> NADH(2-) + (6R)-5,10-methenyltetrahydrofolate  (intracellular)
   Genes: D805_0875

12. R04326, EC 2.1.2.2
   H2O + N(1)-(5-phospho-D-ribosyl)glycinamide(1-) + (6R)-5,10-methenyltetrahydrofolate <-> 2 H(+) + N(2)-formyl-N(1)-(5-phospho-D-ribosyl)glycinamide(2-) + (6S)-5,6,7,8-tetrahydrofolate  (intracellular)
   Genes: D805_1187

13. 10-Formyltetrahydrofolate:5'-phosphoribosylglycinamide formyltransferase, EC 2.1.2.2
   H(+) + N(2)-formyl-N(1)-(5-phospho-D-ribosyl)glycinamide(2-) + (6S)-5,6,7,8-tetrahydrofolate <-> 10-formyltetrahydrofolate(2-) + N(1)-(5-phospho-D-ribosyl)glycinamide(1-)  (intracellular)
   Genes: D805_1187 or D805_0252 or D805_1047

14. 10-Formyltetrahydrofolate:5'-phosphoribosyl-5-amino-4-imidazolecarboxamide formyltransferase, EC 2.1.2.3
   10-formyltetrahydrofolate(2-) + 5-amino-1-(5-phospho-D-ribosyl)imidazole-4-carboxamide(2-) <-> 5-formamido-1-(5-phospho-D-ribosyl)imidazole-4-carboxamide(2-) + (6S)-5,6,7,8-tetrahydrofolate  (intracellular)
   Genes: D805_1047 or D805_0252 or D805_1187

15. 10-Formyltetrahydrofolate:L-methionyl-tRNA N-formyltransferase, EC 2.1.2.9
   (6S)-5,6,7,8-tetrahydrofolate + N-formylmethionyl-tRNA(fMet) <-> 10-formyltetrahydrofolate(2-) + Met-tRNA(Met)  (intracellular)
   Genes: D805_1155

16. 5,10-Methenyltetrahydrofolate 5-hydrolase (decyclizing), EC 3.5.4.9, 6.3.4.3
   H2O + (6R)-5,10-methenyltetrahydrofolate <-> H(+) + 10-formyltetrahydrofolate(2-)  (intracellular)
   Genes: D805_0875

17. Formate:tetrahydrofolate ligase (ADP-forming), EC 3.5.4.9, 6.3.4.3
   ATP + formate + (6S)-5,6,7,8-tetrahydrofolate <-> 10-formyltetrahydrofolate(2-) + ADP + phosphate  (intracellular)
   Genes: D805_0252 or D805_1047 or D805_1187

18. 5,6,7,8-tetrahydrofolate:NADP+ oxidoreductase, EC 1.5.1.3
   2 H(+) + 2 NADPH + folate <-> 2 NADP(+) + (6S)-5,6,7,8-tetrahydrofolate  (intracellular)
   Genes: D805_1353

19. 5,10-methylenetetrahydrofolate:NADP+ oxidoreductase, EC 1.5.1.5
   (6R)-5,10-methylenetetrahydrofolate + NADP(+) <-> (6R)-5,10-methenyltetrahydrofolate + NADPH  (intracellular)
   Genes: D805_0875

20. 5-Formyltetrahydrofolate cyclo-ligase (ADP-forming), EC 6.3.3.2
   H(+) + ATP + 5-Formyltetrahydrofolate <-> H(+) + (6R)-5,10-methenyltetrahydrofolate + ADP + phosphate  (intracellular)
   Genes: D805_1476

Genes: D805_1187, D805_0252, D805_1047, D805_1354, D805_1353, D805_1096, D805_0875, D805_1476, D805_1155, D805_1097

Subsystem: One carbon pool by folate